# Cardiolipin Biosynthesis CL(16:1(9Z)/18:1(11Z)/18:1(11Z)/22:5(4Z,7Z,10Z,13Z,16Z)) (SMP0069100, PW070113)

Organism: Mus musculus
Category: Metabolic

## Steps
1. NADH + Dihydroxyacetone phosphate + Hydrogen Ion => NAD + Glycerol 3-phosphate; catalysed by Glycerol-3-phosphate dehydrogenase [NAD(+)], cytoplasmic (Gpd1)
2. Palmitoleyl-CoA + Glycerol 3-phosphate => Coenzyme A + LPA(16:1(9Z)/0:0); catalysed by Glycerol-3-phosphate acyltransferase 1, mitochondrial (Gpam)
3. LPA(16:1(9Z)/0:0) + cis-Vaccenoyl-CoA => Coenzyme A + PA(16:1(9Z)/18:1(11Z)); catalysed by 1-acyl-sn-glycerol-3-phosphate acyltransferase epsilon (Agpat5)
4. Transport: PA(16:1(9Z)/18:1(11Z)) [Mitochondrial Outer Membrane] => PA(16:1(9Z)/18:1(11Z)) [Mitochondrial Inner Membrane]
5. PA(16:1(9Z)/18:1(11Z)) + Cytidine triphosphate => CDP-DG(16:1(9Z)/18:1(11Z)) + Pyrophosphate; catalysed by Phosphatidate cytidylyltransferase 2 (Cds2); EC 2.7.7.41
6. CDP-DG(16:1(9Z)/18:1(11Z)) + Glycerol 3-phosphate => Cytidine monophosphate + PGP(16:1(9Z)/18:1(11Z)); catalysed by CDP-diacylglycerol--glycerol-3-phosphate 3-phosphatidyltransferase, mitochondrial (Pgs1); EC 2.7.8.5
7. Water + PGP(16:1(9Z)/18:1(11Z)) => PG(16:1(9Z)/18:1(11Z)) + Phosphate; catalysed by Phosphatidylglycerophosphatase and protein-tyrosine phosphatase 1 (Ptpmt1)
8. CDP-DG(18:1(11Z)/22:5(4Z,7Z,10Z,13Z,16Z)) + PG(16:1(9Z)/18:1(11Z)) => Cytidine monophosphate + CL(16:1(9Z)/18:1(11Z)/18:1(11Z)/22:5(4Z,7Z,10Z,13Z,16Z)); catalysed by Cardiolipin synthase (CMP-forming) (Crls1)

## Linked pathways
Glycolysis via Dihydroxyacetone phosphate

## Proteins
Glycerol-3-phosphate acyltransferase 1, mitochondrial (Gpam, Q61586); Phosphatidylglycerophosphatase and protein-tyrosine phosphatase 1 (Ptpmt1, Q66GT5); CDP-diacylglycerol--glycerol-3-phosphate 3-phosphatidyltransferase, mitochondrial (Pgs1, Q8BHF7); Phosphatidate cytidylyltransferase 2 (Cds2, Q99L43); 1-acyl-sn-glycerol-3-phosphate acyltransferase epsilon (Agpat5, Q9D1E8); Cardiolipin synthase (CMP-forming) (Crls1, Q80ZM8); Glycerol-3-phosphate dehydrogenase [NAD(+)], cytoplasmic (Gpd1, P13707)

## Metabolites
CDP-DG(16:1(9Z)/18:1(11Z)); CDP-DG(18:1(11Z)/22:5(4Z,7Z,10Z,13Z,16Z)); CL(16:1(9Z)/18:1(11Z)/18:1(11Z)/22:5(4Z,7Z,10Z,13Z,16Z)); Coenzyme A; Cytidine monophosphate; Cytidine triphosphate; Dihydroxyacetone phosphate; Glycerol 3-phosphate; Hydrogen Ion; LPA(16:1(9Z)/0:0); NAD; NADH; PA(16:1(9Z)/18:1(11Z)); PG(16:1(9Z)/18:1(11Z)); PGP(16:1(9Z)/18:1(11Z)); Palmitoleyl-CoA; Phosphate; Pyrophosphate; Water; cis-Vaccenoyl-CoA

## Description
Cardiolipin (CL) is an important component of the inner mitochondrial membrane where it constitutes about 20% of the total lipid composition. It is essential for the optimal function of numerous enzymes that are involved in mitochondrial energy metabolism (Wikipedia). Cardiolipin biosynthesis occurs mainly in the mitochondria, but there also exists an alternative synthesis route for CDP-diacylglycerol that takes place in the endoplasmic reticulum. This second route may supplement this pathway. All membrane-localized enzymes are coloured dark green in the image. First, dihydroxyacetone phosphate (or glycerone phosphate) from glycolysis is used by the cytosolic enzyme glycerol-3-phosphate dehydrogenase [NAD(+)] to synthesize sn-glycerol 3-phosphate. Second, the mitochondrial outer membrane enzyme glycerol-3-phosphate acyltransferase esterifies an acyl-group to the sn-1 position of sn-glycerol 3-phosphate to form 1-acyl-sn-glycerol 3-phosphate (lysophosphatidic acid or LPA). Third, the enzyme 1-acyl-sn-glycerol-3-phosphate acyltransferase converts LPA into phosphatidic acid (PA or 1,2-diacyl-sn-glycerol 3-phosphate) by esterifying an acyl-group to the sn-2 position of the glycerol backbone. PA is then transferred to the inner mitochondrial membrane to continue cardiolipin synthesis. Fourth, magnesium-dependent phosphatidate cytidylyltransferase catalyzes the conversion of PA into CDP-diacylglycerol. Fifth, CDP-diacylglycerol--glycerol-3-phosphate 3-phosphatidyltransferase synthesizes phosphatidylglycerophosphate (PGP). Sixth, phosphatidylglycerophosphatase and protein-tyrosine phosphatase dephosphorylates PGP to form phosphatidylglycerol (PG). Last, cardiolipin synthase catalyzes the synthesis of cardiolipin by transferring a phosphatidyl group from a second CDP-diacylglycerol to PG. It requires a divalent metal cation cofactor.